Starch and sucrose metabolism in Enterococcus faecalis Pan7
Subsystem of AGORA2 Enterococcus faecalis Pan7, a genome-scale metabolic model of Enterococcus faecalis Pan7, version 2.01. It holds 11 reactions and 11 genes.

1. 1,4-beta-D-Glucan glucohydrolase, EC 3.2.1.21
   cellobiose + H2O → 2 D-glucose  (cytosol)
   Genes: UMQ_RS08540 or UMQ_RS11220 or UMQ_RS09685 or UMQ_RS09710

2. beta-glucosidase (methyl-alpha-D-glucoside), EC 3.2.1.21
   H2O + alpha-Methyl-D-glucoside ⇌ D-glucose + methanol  (cytosol)
   Genes: UMQ_RS09685 or UMQ_RS09710 or UMQ_RS08540 or UMQ_RS11220

3. beta-glucosidase, EC 3.2.1.21
   H2O + beta-Methylglucoside ⇌ D-glucose + methanol  (cytosol)
   Genes: UMQ_RS09710 or UMQ_RS09685 or UMQ_RS08540 or UMQ_RS11220

4. Maltose phosphorylase, EC 2.4.1.8
   Maltose + phosphate ⇌ beta D-Glucose 1-phosphate + D-glucose  (cytosol)
   Genes: unknown gene and UMQ_RS08205

5. alpha,alpha-Trehalose:orthophosphate beta-D-glucosyltransferase, EC 2.4.1.64
   phosphate + Trehalose ⇌ beta D-Glucose 1-phosphate + D-glucose  (cytosol)
   Genes: UMQ_RS08205 and unknown gene

6. beta-fructofuranosidase, EC 3.2.1.26
   H2O + Sucrose 6-phosphate → D-Fructose + D-Glucose 6-phosphate  (cytosol)

7. trehalose 6-phosphate:phosphate b-D-glucosyltransferase, EC 2.4.1.216
   phosphate + alpha,alpha-Trehalose 6-phosphate ⇌ D-Glucose 1-phosphate + D-Glucose 6-phosphate  (cytosol)
   Genes: UMQ_RS17450

8. Alpha-Glucosidase, EC 3.2.1.20
   H2O + Maltose → 2 D-glucose  (cytosol)
   Genes: UMQ_RS10275

9. maltose-6-phosphate hydrolase, EC 3.2.1.122
   H2O + Maltose 6-phosphate → D-Glucose 6-phosphate + D-glucose  (cytosol)

10. maltose O-acetyltransferase, EC 2.3.1.79
   Acetyl-CoA + Maltose ⇌ Acetyl-maltose + CoA  (cytosol)
   Genes: UMQ_RS16520 or UMQ_RS05070 or UMQ_RS08870

11. trehalose-6-phosphate hydrolase, EC 3.2.1.93
   H2O + alpha,alpha-Trehalose 6-phosphate → D-Glucose 6-phosphate + D-glucose  (cytosol)
   Genes: UMQ_RS12420